Path2Models BMID000000141252: Starch and sucrose metabolism
Organism: Clostridium novyi (strain NT)
17 reactions and 25 genes.
The model assigns no subsystems; reactions are grouped by the KEGG pathway of their KEGG reaction, so a group may be only a fragment of its pathway. Arrows are two-way because the pipeline did not curate directions.

1. alpha-D-Glucose 6-phosphate ketol-isomerase, EC 5.3.1.9
   beta-D-fructofuranose 6-phosphate(2-) <=> alpha-D-glucose 6-phosphate(2-)  (intracellular)
   Genes: NT01CX_RS09845 [NT01CX_0441] or MetaCyc_GH98_2005_MONOMER
   KEGG R02740

2. alpha-D-Glucose 1-phosphate 1,6-phosphomutase, EC 5.4.2.10, 5.4.2.2, 5.4.2.5, 5.4.2.6, 5.4.2.8
   alpha-D-glucose 6-phosphate(2-) <=> alpha-D-glucose 1-phosphate(2-)  (intracellular)
   Genes: NT01CX_RS04475 [NT01CX_1776] or MetaCyc_GH98_908_MONOMER
   KEGG R00959

3. UTP:alpha-D-glucose-1-phosphate uridylyltransferase, EC 2.7.7.9
   H(+) + diphosphate(3-) + UDP-D-glucose(2-) <=> H(+) + UTP (3-) + alpha-D-glucose 1-phosphate(2-)  (intracellular)
   Genes: galU [NT01CX_1540] or galU [NT01CX_1778] or MetaCyc_GH98_672_MONOMER or MetaCyc_GH98_910_MONOMER
   KEGG R00289

4. ATP:alpha-D-glucose-1-phosphate adenylyltransferase, EC 2.7.7.27
   H(+) + ATP + alpha-D-glucose 1-phosphate(2-) <=> diphosphate(3-) + ADP-D-glucose  (intracellular)
   Genes: NT01CX_RS11225 [NT01CX_0723] or glgD [NT01CX_0724] or MetaCyc_GH98_2287_MONOMER or MetaCyc_GH98_2288_MONOMER
   KEGG R00948

5. ADP-glucose:1,4-alpha-D-glucan 4-alpha-D-glucosyltransferase, EC 2.4.1.21
   linear maltodextrin + ADP <=> ADP-D-glucose + linear maltodextrin  (intracellular)
   Genes: glgA [NT01CX_1242]
   KEGG R02421, R06049

6. 1,4-alpha-D-Glucan:orthophosphate alpha-D-glucosyltransferase, EC 2.4.1.1
   linear maltodextrin + alpha-D-glucose 1-phosphate(2-) <=> starch + phosphate  (intracellular)
   Genes: NT01CX_RS00525 [NT01CX_0970] or NT01CX_RS01865 [NT01CX_1243]
   KEGG R02111, R06185

7. 1,4-alpha-D-Glucan:1,4-alpha-D-glucan 4-alpha-D-glycosyltransferase, EC 2.4.1.25
   maltose <=> D-glucopyranose + linear maltodextrin  (intracellular)
   Genes: malQ [NT01CX_0969] or NT01CX_RS00515 [NT01CX_0968]
   KEGG R05196, R06069

8. ATP:alpha-D-glucose 6-phosphotransferase, EC 2.7.1.1, 2.7.1.2
   H(+) + alpha-D-glucose 6-phosphate(2-) + ADP <=> ATP + alpha-D-glucose  (intracellular)
   Genes: NT01CX_RS05770 [NT01CX_2039]
   KEGG R01786

9. sucrose alpha-glucohydrolase, EC 3.2.1.20, 3.2.1.21, 3.2.1.22, 3.2.1.26, 3.2.1.48
   sucrose + H2O <=> beta-D-fructofuranose + alpha-D-glucose  (intracellular)
   Genes: NT01CX_RS00515 [NT01CX_0968]
   KEGG R00802, R06088

10. maltose glucohydrolase, EC 3.2.1.20
   maltose + H2O <=> 2 alpha-D-glucose  (intracellular)
   Genes: NT01CX_RS00515 [NT01CX_0968] or malQ [NT01CX_0969]
   KEGG R00028, R06084

11. alpha-D-Glucose 6-phosphate phosphohydrolase, EC 3.1.3.9
   H2O + alpha-D-glucose 6-phosphate(2-) <=> phosphate + alpha-D-glucose  (intracellular)
   Genes: NT01CX_RS05770 [NT01CX_2039]
   KEGG R01788

12. ATP:D-fructose 6-phosphotransferase, EC 2.7.1.1, 2.7.1.4
   H(+) + ADP + beta-D-fructofuranose 6-phosphate(2-) <=> beta-D-fructofuranose + ATP  (intracellular)
   Genes: MetaCyc_GH98_1171_MONOMER
   KEGG R00760, R00867

13. R02780, EC 2.7.1.69
   2 H(+) + alpha,alpha-trehalose 6-phosphate(2-) + Protein histidine <=> alpha,alpha-trehalose + Protein N(pi)-phospho-L-histidine  (intracellular)
   Genes: NT01CX_RS09295 [NT01CX_0332] or NT01CX_RS04875 [NT01CX_1858]
   KEGG R02780, R06229

14. Protein-N(pai)-phosphohistidine:sugar N(pai)-phosphotransferase, EC 2.7.1.69
   2 H(+) + maltose 6'-phosphate(2-) + Protein histidine <=> maltose + Protein N(pi)-phospho-L-histidine  (intracellular)
   Genes: NT01CX_RS09295 [NT01CX_0332] or NT01CX_RS04875 [NT01CX_1858]
   KEGG R04111, R06236

15. UDP-glucose:NAD+ 6-oxidoreductase, EC 1.1.1.22
   H2O + UDP-D-glucose(2-) + 2 NAD(+) <=> 3 H(+) + 2 NADH(2-) + UDP-alpha-D-glucuronate(3-)  (intracellular)
   Genes: MetaCyc_GH98_912_MONOMER
   KEGG R00286

16. beta-D-Glucose 1-phosphate 1,6-phosphomutase, EC 5.4.2.6
   beta-D-glucose 1-phosphate(2-) <=> beta-D-glucose 6-phosphate(2-)  (intracellular)
   Genes: MetaCyc_GH98_138_MONOMER
   KEGG R02728

17. 1,4-(1,3;1,4)-beta-D-Glucan 4-glucanohydrolase, EC 3.2.1.4, 3.2.1.91
   H2O + Cellulose <=> cellobiose + Cellulose  (intracellular)
   Genes: NT01CX_RS11555 [NT01CX_0791] or NT01CX_RS11565 [NT01CX_0793] or NT01CX_RS11570 [NT01CX_0794]
   KEGG R02886